hydrogen sulfide biosynthesis II (mammalian) in Treponema bryantii NK4A124
Subsystem of Treponema_bryantii_NK4A124_[TrebryNK4A124_FD]-draft (thh32/MiMiC2), a genome-scale metabolic model of Treponema bryantii NK4A124. It holds 3 reactions and 2 genes.

- H2O + Homocysteine → H+ + NH3 + 2-Oxobutyrate + H2S in the cytosol. L-homocysteine hydrogen-sulfide-lyase (deaminating; 2-oxobutanoate-forming) (EC 4.4.1.2), encoded by scaffold00004_261144_259882 or scaffold00008_64523_63450.
- Homocysteine ⇌ H+ + H2S + 2-Aminobut-2-enoate in the cytosol. L-homocysteine hydrogen-sulfide-lyase (EC 4.4.1.2), encoded by scaffold00004_261144_259882 or scaffold00008_64523_63450.
- H2O + 2-Aminobut-2-enoate → NH3 + 2-Oxobutyrate in the cytosol. 2-Aminobut-2-enoate aminohydrolase (spontaneous) (EC 4.4.1.1, 4.2.1.15), encoded by scaffold00004_261144_259882 or scaffold00008_64523_63450.